Carnitine shuttle (endoplasmic reticular) in Homo sapiens (part 2 of 2)
Subsystem of ecModel (SysBioChalmers/EnzymeConstrained_humanModels), a genome-scale metabolic model of Homo sapiens. It holds 257 reactions and 7 genes.
The model file names no subsystems; reactions are grouped by the subsystem or pathway that their identifiers have in BiGG, VMH, KEGG or MetaCyc, so a group may be only a fragment of its pathway.

reaction | equation | compartment | EC | gene rule | PMID
(reversible) (No1) | CoA [endoplasmic reticulum] + heptadecenoylcarnitine(8) [endoplasmic reticulum] + 7.21501e-06 prot_P43155 [extracellular] => 9-heptadecenoyl-CoA [endoplasmic reticulum] + L-carnitine [endoplasmic reticulum] | several | - | CRAT | -
(No1) | (13Z)-octadecenoyl-CoA [endoplasmic reticulum] + L-carnitine [endoplasmic reticulum] + 7.21501e-06 prot_P43155 [extracellular] => CoA [endoplasmic reticulum] + octadecenoylcarnitine(5) [endoplasmic reticulum] | several | - | CRAT | -
(reversible) (No1) | CoA [endoplasmic reticulum] + octadecenoylcarnitine(5) [endoplasmic reticulum] + 7.21501e-06 prot_P43155 [extracellular] => (13Z)-octadecenoyl-CoA [endoplasmic reticulum] + L-carnitine [endoplasmic reticulum] | several | - | CRAT | -
(No1) | (7Z)-octadecenoyl-CoA [endoplasmic reticulum] + L-carnitine [endoplasmic reticulum] + 7.21501e-06 prot_P43155 [extracellular] => CoA [endoplasmic reticulum] + octadecenoylcarnitine(11) [endoplasmic reticulum] | several | - | CRAT | -
(reversible) (No1) | CoA [endoplasmic reticulum] + octadecenoylcarnitine(11) [endoplasmic reticulum] + 7.21501e-06 prot_P43155 [extracellular] => (7Z)-octadecenoyl-CoA [endoplasmic reticulum] + L-carnitine [endoplasmic reticulum] | several | - | CRAT | -
(No1) | (11Z)-eicosenoyl-CoA [endoplasmic reticulum] + L-carnitine [endoplasmic reticulum] + 7.21501e-06 prot_P43155 [extracellular] => CoA [endoplasmic reticulum] + eicosenoylcarnitine(9) [endoplasmic reticulum] | several | - | CRAT | -
(reversible) (No1) | CoA [endoplasmic reticulum] + eicosenoylcarnitine(9) [endoplasmic reticulum] + 7.21501e-06 prot_P43155 [extracellular] => (11Z)-eicosenoyl-CoA [endoplasmic reticulum] + L-carnitine [endoplasmic reticulum] | several | - | CRAT | -
(No1) | 9-eicosenoyl-CoA [endoplasmic reticulum] + L-carnitine [endoplasmic reticulum] + 7.21501e-06 prot_P43155 [extracellular] => CoA [endoplasmic reticulum] + eicosenoylcarnitine(11) [endoplasmic reticulum] | several | - | CRAT | -
(reversible) (No1) | CoA [endoplasmic reticulum] + eicosenoylcarnitine(11) [endoplasmic reticulum] + 7.21501e-06 prot_P43155 [extracellular] => 9-eicosenoyl-CoA [endoplasmic reticulum] + L-carnitine [endoplasmic reticulum] | several | - | CRAT | -
(No1) | (13Z)-eicosenoyl-CoA [endoplasmic reticulum] + L-carnitine [endoplasmic reticulum] + 7.21501e-06 prot_P43155 [extracellular] => CoA [endoplasmic reticulum] + eicosenoylcarnitine(7) [endoplasmic reticulum] | several | - | CRAT | -
(reversible) (No1) | CoA [endoplasmic reticulum] + eicosenoylcarnitine(7) [endoplasmic reticulum] + 7.21501e-06 prot_P43155 [extracellular] => (13Z)-eicosenoyl-CoA [endoplasmic reticulum] + L-carnitine [endoplasmic reticulum] | several | - | CRAT | -
(No1) | (8Z,11Z)-eicosadienoyl-CoA [endoplasmic reticulum] + L-carnitine [endoplasmic reticulum] + 7.21501e-06 prot_P43155 [extracellular] => (8Z,11Z)-eicosadienoylcarnitine [endoplasmic reticulum] + CoA [endoplasmic reticulum] | several | - | CRAT | -
(reversible) (No1) | (8Z,11Z)-eicosadienoylcarnitine [endoplasmic reticulum] + CoA [endoplasmic reticulum] + 7.21501e-06 prot_P43155 [extracellular] => (8Z,11Z)-eicosadienoyl-CoA [endoplasmic reticulum] + L-carnitine [endoplasmic reticulum] | several | - | CRAT | -
(No1) | (5Z,8Z,11Z)-eicosatrienoyl-CoA [endoplasmic reticulum] + L-carnitine [endoplasmic reticulum] + 7.21501e-06 prot_P43155 [extracellular] => (5Z,8Z,11Z)-eicosatrienoylcarnitine [endoplasmic reticulum] + CoA [endoplasmic reticulum] | several | - | CRAT | -
(reversible) (No1) | (5Z,8Z,11Z)-eicosatrienoylcarnitine [endoplasmic reticulum] + CoA [endoplasmic reticulum] + 7.21501e-06 prot_P43155 [extracellular] => (5Z,8Z,11Z)-eicosatrienoyl-CoA [endoplasmic reticulum] + L-carnitine [endoplasmic reticulum] | several | - | CRAT | -
(No1) | (13Z)-docosenoyl-CoA [endoplasmic reticulum] + L-carnitine [endoplasmic reticulum] + 7.21501e-06 prot_P43155 [extracellular] => CoA [endoplasmic reticulum] + docosenoylcarnitine [endoplasmic reticulum] | several | - | CRAT | -
(reversible) (No1) | CoA [endoplasmic reticulum] + docosenoylcarnitine [endoplasmic reticulum] + 7.21501e-06 prot_P43155 [extracellular] => (13Z)-docosenoyl-CoA [endoplasmic reticulum] + L-carnitine [endoplasmic reticulum] | several | - | CRAT | -
(No1) | (11Z)-docosenoyl-CoA [endoplasmic reticulum] + L-carnitine [endoplasmic reticulum] + 7.21501e-06 prot_P43155 [extracellular] => CoA [endoplasmic reticulum] + docosenoylcarnitine(11) [endoplasmic reticulum] | several | - | CRAT | -
(reversible) (No1) | CoA [endoplasmic reticulum] + docosenoylcarnitine(11) [endoplasmic reticulum] + 7.21501e-06 prot_P43155 [extracellular] => (11Z)-docosenoyl-CoA [endoplasmic reticulum] + L-carnitine [endoplasmic reticulum] | several | - | CRAT | -
(No1) | (6Z,9Z,12Z,15Z)-octadecatetraenoyl-CoA [endoplasmic reticulum] + L-carnitine [endoplasmic reticulum] + 7.21501e-06 prot_P43155 [extracellular] => (6Z,9Z,12Z,15Z)-octadecatetraenoylcarnitine [endoplasmic reticulum] + CoA [endoplasmic reticulum] | several | - | CRAT | -
(reversible) (No1) | (6Z,9Z,12Z,15Z)-octadecatetraenoylcarnitine [endoplasmic reticulum] + CoA [endoplasmic reticulum] + 7.21501e-06 prot_P43155 [extracellular] => (6Z,9Z,12Z,15Z)-octadecatetraenoyl-CoA [endoplasmic reticulum] + L-carnitine [endoplasmic reticulum] | several | - | CRAT | -
(No1) | (8Z,11Z,14Z,17Z)-eicosatetraenoyl-CoA [endoplasmic reticulum] + L-carnitine [endoplasmic reticulum] + 7.21501e-06 prot_P43155 [extracellular] => (8Z,11Z,14Z,17Z)-eicosatetraenoylcarnitine [endoplasmic reticulum] + CoA [endoplasmic reticulum] | several | - | CRAT | -
(reversible) (No1) | (8Z,11Z,14Z,17Z)-eicosatetraenoylcarnitine [endoplasmic reticulum] + CoA [endoplasmic reticulum] + 7.21501e-06 prot_P43155 [extracellular] => (8Z,11Z,14Z,17Z)-eicosatetraenoyl-CoA [endoplasmic reticulum] + L-carnitine [endoplasmic reticulum] | several | - | CRAT | -
(No1) | (5Z,8Z,11Z,14Z,17Z)-eicosapentaenoyl-CoA [endoplasmic reticulum] + L-carnitine [endoplasmic reticulum] + 7.21501e-06 prot_P43155 [extracellular] => (5Z,8Z,11Z,14Z,17Z)-eicosapentaenoylcarnitine [endoplasmic reticulum] + CoA [endoplasmic reticulum] | several | - | CRAT | -
(reversible) (No1) | (5Z,8Z,11Z,14Z,17Z)-eicosapentaenoylcarnitine [endoplasmic reticulum] + CoA [endoplasmic reticulum] + 7.21501e-06 prot_P43155 [extracellular] => (5Z,8Z,11Z,14Z,17Z)-eicosapentaenoyl-CoA [endoplasmic reticulum] + L-carnitine [endoplasmic reticulum] | several | - | CRAT | -
(No1) | (7Z,10Z,13Z,16Z,19Z)-docosapentaenoyl-CoA [endoplasmic reticulum] + L-carnitine [endoplasmic reticulum] + 7.21501e-06 prot_P43155 [extracellular] => (7Z,10Z,13Z,16Z,19Z)-docosapentaenoylcarnitine [endoplasmic reticulum] + CoA [endoplasmic reticulum] | several | - | CRAT | -
(reversible) (No1) | (7Z,10Z,13Z,16Z,19Z)-docosapentaenoylcarnitine [endoplasmic reticulum] + CoA [endoplasmic reticulum] + 7.21501e-06 prot_P43155 [extracellular] => (7Z,10Z,13Z,16Z,19Z)-docosapentaenoyl-CoA [endoplasmic reticulum] + L-carnitine [endoplasmic reticulum] | several | - | CRAT | -
(No1) | (4Z,7Z,10Z,13Z,16Z,19Z)-docosahexaenoyl-CoA [endoplasmic reticulum] + L-carnitine [endoplasmic reticulum] + 7.21501e-06 prot_P43155 [extracellular] => CoA [endoplasmic reticulum] + docosahexaenoylcarnitine [endoplasmic reticulum] | several | - | CRAT | -
(reversible) (No1) | CoA [endoplasmic reticulum] + docosahexaenoylcarnitine [endoplasmic reticulum] + 7.21501e-06 prot_P43155 [extracellular] => (4Z,7Z,10Z,13Z,16Z,19Z)-docosahexaenoyl-CoA [endoplasmic reticulum] + L-carnitine [endoplasmic reticulum] | several | - | CRAT | -
(No1) | (11Z,14Z,17Z)-eicosatrienoyl-CoA [endoplasmic reticulum] + L-carnitine [endoplasmic reticulum] + 7.21501e-06 prot_P43155 [extracellular] => (11Z,14Z,17Z)-eicosatrienoylcarnitine [endoplasmic reticulum] + CoA [endoplasmic reticulum] | several | - | CRAT | -
(reversible) (No1) | (11Z,14Z,17Z)-eicosatrienoylcarnitine [endoplasmic reticulum] + CoA [endoplasmic reticulum] + 7.21501e-06 prot_P43155 [extracellular] => (11Z,14Z,17Z)-eicosatrienoyl-CoA [endoplasmic reticulum] + L-carnitine [endoplasmic reticulum] | several | - | CRAT | -
(No1) | 13,16,19-docosatrienoyl-CoA [endoplasmic reticulum] + L-carnitine [endoplasmic reticulum] + 7.21501e-06 prot_P43155 [extracellular] => 13,16,19-docosatrienoylcarnitine [endoplasmic reticulum] + CoA [endoplasmic reticulum] | several | - | CRAT | -
(reversible) (No1) | 13,16,19-docosatrienoylcarnitine [endoplasmic reticulum] + CoA [endoplasmic reticulum] + 7.21501e-06 prot_P43155 [extracellular] => 13,16,19-docosatrienoyl-CoA [endoplasmic reticulum] + L-carnitine [endoplasmic reticulum] | several | - | CRAT | -
(No1) | 10,13,16,19-docosatetraenoyl-CoA [endoplasmic reticulum] + L-carnitine [endoplasmic reticulum] + 7.21501e-06 prot_P43155 [extracellular] => 10,13,16,19-docosatetraenoylcarnitine [endoplasmic reticulum] + CoA [endoplasmic reticulum] | several | - | CRAT | -
(reversible) (No1) | 10,13,16,19-docosatetraenoylcarnitine [endoplasmic reticulum] + CoA [endoplasmic reticulum] + 7.21501e-06 prot_P43155 [extracellular] => 10,13,16,19-docosatetraenoyl-CoA [endoplasmic reticulum] + L-carnitine [endoplasmic reticulum] | several | - | CRAT | -
(No1) | 12,15,18,21-tetracosatetraenoyl-CoA [endoplasmic reticulum] + L-carnitine [endoplasmic reticulum] + 7.21501e-06 prot_P43155 [extracellular] => 12,15,18,21-tetracosatetraenoylcarnitine [endoplasmic reticulum] + CoA [endoplasmic reticulum] | several | - | CRAT | -
(reversible) (No1) | 12,15,18,21-tetracosatetraenoylcarnitine [endoplasmic reticulum] + CoA [endoplasmic reticulum] + 7.21501e-06 prot_P43155 [extracellular] => 12,15,18,21-tetracosatetraenoyl-CoA [endoplasmic reticulum] + L-carnitine [endoplasmic reticulum] | several | - | CRAT | -
(No1) | (7Z,10Z,13Z,16Z)-docosatetraenoyl-CoA [endoplasmic reticulum] + L-carnitine [endoplasmic reticulum] + 7.21501e-06 prot_P43155 [extracellular] => CoA [endoplasmic reticulum] + ocosatetraenoylcarnitine [endoplasmic reticulum] | several | - | CRAT | -
(reversible) (No1) | CoA [endoplasmic reticulum] + ocosatetraenoylcarnitine [endoplasmic reticulum] + 7.21501e-06 prot_P43155 [extracellular] => (7Z,10Z,13Z,16Z)-docosatetraenoyl-CoA [endoplasmic reticulum] + L-carnitine [endoplasmic reticulum] | several | - | CRAT | -
(No1) | (4Z,7Z,10Z,13Z,16Z)-docosapentaenoyl-CoA [endoplasmic reticulum] + L-carnitine [endoplasmic reticulum] + 7.21501e-06 prot_P43155 [extracellular] => (4Z,7Z,10Z,13Z,16Z)-docosapentaenoylcarnitine [endoplasmic reticulum] + CoA [endoplasmic reticulum] | several | - | CRAT | -
(reversible) (No1) | (4Z,7Z,10Z,13Z,16Z)-docosapentaenoylcarnitine [endoplasmic reticulum] + CoA [endoplasmic reticulum] + 7.21501e-06 prot_P43155 [extracellular] => (4Z,7Z,10Z,13Z,16Z)-docosapentaenoyl-CoA [endoplasmic reticulum] + L-carnitine [endoplasmic reticulum] | several | - | CRAT | -
(No1) | (11Z,14Z)-eicosadienoyl-CoA [endoplasmic reticulum] + L-carnitine [endoplasmic reticulum] + 7.21501e-06 prot_P43155 [extracellular] => CoA [endoplasmic reticulum] + eicosadienoylcarnitine [endoplasmic reticulum] | several | - | CRAT | -
(reversible) (No1) | CoA [endoplasmic reticulum] + eicosadienoylcarnitine [endoplasmic reticulum] + 7.21501e-06 prot_P43155 [extracellular] => (11Z,14Z)-eicosadienoyl-CoA [endoplasmic reticulum] + L-carnitine [endoplasmic reticulum] | several | - | CRAT | -
(No1) | (13Z,16Z)-docosadienoyl-CoA [endoplasmic reticulum] + L-carnitine [endoplasmic reticulum] + 7.21501e-06 prot_P43155 [extracellular] => (13Z,16Z)-docosadienoylcarnitine [endoplasmic reticulum] + CoA [endoplasmic reticulum] | several | - | CRAT | -
(reversible) (No1) | (13Z,16Z)-docosadienoylcarnitine [endoplasmic reticulum] + CoA [endoplasmic reticulum] + 7.21501e-06 prot_P43155 [extracellular] => (13Z,16Z)-docosadienoyl-CoA [endoplasmic reticulum] + L-carnitine [endoplasmic reticulum] | several | - | CRAT | -
(No1) | 10,13,16-docosatrienoyl-CoA [endoplasmic reticulum] + L-carnitine [endoplasmic reticulum] + 7.21501e-06 prot_P43155 [extracellular] => 10,13,16-docosatrienoylcarnitine [endoplasmic reticulum] + CoA [endoplasmic reticulum] | several | - | CRAT | -
(reversible) (No1) | 10,13,16-docosatrienoylcarnitine [endoplasmic reticulum] + CoA [endoplasmic reticulum] + 7.21501e-06 prot_P43155 [extracellular] => 10,13,16-docosatrienoyl-CoA [endoplasmic reticulum] + L-carnitine [endoplasmic reticulum] | several | - | CRAT | -
(No1) | (15Z)-tetracosenoyl-CoA [endoplasmic reticulum] + L-carnitine [endoplasmic reticulum] + 7.21501e-06 prot_P43155 [extracellular] => (15Z)-tetracosenoylcarnitine [endoplasmic reticulum] + CoA [endoplasmic reticulum] | several | - | CRAT | -
(reversible) (No1) | (15Z)-tetracosenoylcarnitine [endoplasmic reticulum] + CoA [endoplasmic reticulum] + 7.21501e-06 prot_P43155 [extracellular] => (15Z)-tetracosenoyl-CoA [endoplasmic reticulum] + L-carnitine [endoplasmic reticulum] | several | - | CRAT | -
(No1) | (9Z,12Z,15Z,18Z,21Z)-tetracosapentaenoyl-CoA [endoplasmic reticulum] + L-carnitine [endoplasmic reticulum] + 7.21501e-06 prot_P43155 [extracellular] => (9Z,12Z,15Z,18Z,21Z)-tetracosapentaenoylcarnitine [endoplasmic reticulum] + CoA [endoplasmic reticulum] | several | - | CRAT | -
(reversible) (No1) | (9Z,12Z,15Z,18Z,21Z)-tetracosapentaenoylcarnitine [endoplasmic reticulum] + CoA [endoplasmic reticulum] + 7.21501e-06 prot_P43155 [extracellular] => (9Z,12Z,15Z,18Z,21Z)-tetracosapentaenoyl-CoA [endoplasmic reticulum] + L-carnitine [endoplasmic reticulum] | several | - | CRAT | -
(No1) | (9Z,12Z,15Z,18Z)-tetracosatetraenoyl-CoA [endoplasmic reticulum] + L-carnitine [endoplasmic reticulum] + 7.21501e-06 prot_P43155 [extracellular] => (9Z,12Z,15Z,18Z)-tetracosatetraenoylcarnitine [endoplasmic reticulum] + CoA [endoplasmic reticulum] | several | - | CRAT | -
(reversible) (No1) | (9Z,12Z,15Z,18Z)-tetracosatetraenoylcarnitine [endoplasmic reticulum] + CoA [endoplasmic reticulum] + 7.21501e-06 prot_P43155 [extracellular] => (9Z,12Z,15Z,18Z)-tetracosatetraenoyl-CoA [endoplasmic reticulum] + L-carnitine [endoplasmic reticulum] | several | - | CRAT | -
(No1) | (6Z,9Z,12Z,15Z,18Z)-tetracosapentaenoyl-CoA [endoplasmic reticulum] + L-carnitine [endoplasmic reticulum] + 7.21501e-06 prot_P43155 [extracellular] => (6Z,9Z,12Z,15Z,18Z)-tetracosapentaenoylcarnitine [endoplasmic reticulum] + CoA [endoplasmic reticulum] | several | - | CRAT | -
(reversible) (No1) | (6Z,9Z,12Z,15Z,18Z)-tetracosapentaenoylcarnitine [endoplasmic reticulum] + CoA [endoplasmic reticulum] + 7.21501e-06 prot_P43155 [extracellular] => (6Z,9Z,12Z,15Z,18Z)-tetracosapentaenoyl-CoA [endoplasmic reticulum] + L-carnitine [endoplasmic reticulum] | several | - | CRAT | -
(No1) | (6Z,9Z,12Z,15Z,18Z,21Z)-tetracosahexaenoyl-CoA [endoplasmic reticulum] + L-carnitine [endoplasmic reticulum] + 7.21501e-06 prot_P43155 [extracellular] => (6Z,9Z,12Z,15Z,18Z,21Z)-tetracosahexaenoylcarnitine [endoplasmic reticulum] + CoA [endoplasmic reticulum] | several | - | CRAT | -
(reversible) (No1) | (6Z,9Z,12Z,15Z,18Z,21Z)-tetracosahexaenoylcarnitine [endoplasmic reticulum] + CoA [endoplasmic reticulum] + 7.21501e-06 prot_P43155 [extracellular] => (6Z,9Z,12Z,15Z,18Z,21Z)-tetracosahexaenoyl-CoA [endoplasmic reticulum] + L-carnitine [endoplasmic reticulum] | several | - | CRAT | -
(reversible) (No1) | acetyl-CoA [endoplasmic reticulum] + L-carnitine [endoplasmic reticulum] + 7.21501e-06 prot_P43155 [extracellular] => CoA [endoplasmic reticulum] + O-acetylcarnitine [endoplasmic reticulum] | several | - | CRAT | -
(No1) | CoA [endoplasmic reticulum] + O-acetylcarnitine [endoplasmic reticulum] + 7.21501e-06 prot_P43155 [extracellular] => acetyl-CoA [endoplasmic reticulum] + L-carnitine [endoplasmic reticulum] | several | - | CRAT | -
(reversible) (No1) | L-carnitine [endoplasmic reticulum] + malonyl-CoA [endoplasmic reticulum] + 7.21501e-06 prot_P43155 [extracellular] => CoA [endoplasmic reticulum] + malonyl-carnitin [endoplasmic reticulum] | several | - | CRAT | -
(No1) | CoA [endoplasmic reticulum] + malonyl-carnitin [endoplasmic reticulum] + 7.21501e-06 prot_P43155 [extracellular] => L-carnitine [endoplasmic reticulum] + malonyl-CoA [endoplasmic reticulum] | several | - | CRAT | -
(reversible) (No1) | L-carnitine [endoplasmic reticulum] + tridecanoyl-CoA [endoplasmic reticulum] + 7.21501e-06 prot_P43155 [extracellular] => CoA [endoplasmic reticulum] + tridecanoylcarnitine [endoplasmic reticulum] | several | - | CRAT | -
(No1) | CoA [endoplasmic reticulum] + tridecanoylcarnitine [endoplasmic reticulum] + 7.21501e-06 prot_P43155 [extracellular] => L-carnitine [endoplasmic reticulum] + tridecanoyl-CoA [endoplasmic reticulum] | several | - | CRAT | -
(reversible) (No1) | L-carnitine [endoplasmic reticulum] + myristoyl-CoA [endoplasmic reticulum] + 7.21501e-06 prot_P43155 [extracellular] => CoA [endoplasmic reticulum] + tetradecanoylcarnitine [endoplasmic reticulum] | several | - | CRAT | -
(No1) | CoA [endoplasmic reticulum] + tetradecanoylcarnitine [endoplasmic reticulum] + 7.21501e-06 prot_P43155 [extracellular] => L-carnitine [endoplasmic reticulum] + myristoyl-CoA [endoplasmic reticulum] | several | - | CRAT | -
(reversible) (No1) | L-carnitine [endoplasmic reticulum] + pentadecanoyl-CoA [endoplasmic reticulum] + 7.21501e-06 prot_P43155 [extracellular] => CoA [endoplasmic reticulum] + pentadecanoylcarnitine [endoplasmic reticulum] | several | - | CRAT | -
(No1) | CoA [endoplasmic reticulum] + pentadecanoylcarnitine [endoplasmic reticulum] + 7.21501e-06 prot_P43155 [extracellular] => L-carnitine [endoplasmic reticulum] + pentadecanoyl-CoA [endoplasmic reticulum] | several | - | CRAT | -
(reversible) (No1) | L-carnitine [endoplasmic reticulum] + palmitoyl-CoA [endoplasmic reticulum] + 7.21501e-06 prot_P43155 [extracellular] => CoA [endoplasmic reticulum] + L-palmitoylcarnitine [endoplasmic reticulum] | several | - | CRAT | -
(No1) | CoA [endoplasmic reticulum] + L-palmitoylcarnitine [endoplasmic reticulum] + 7.21501e-06 prot_P43155 [extracellular] => L-carnitine [endoplasmic reticulum] + palmitoyl-CoA [endoplasmic reticulum] | several | - | CRAT | -
(reversible) (No1) | L-carnitine [endoplasmic reticulum] + palmitoleoyl-CoA [endoplasmic reticulum] + 7.21501e-06 prot_P43155 [extracellular] => CoA [endoplasmic reticulum] + palmitoleoyl-carnitine [endoplasmic reticulum] | several | - | CRAT | -
(No1) | CoA [endoplasmic reticulum] + palmitoleoyl-carnitine [endoplasmic reticulum] + 7.21501e-06 prot_P43155 [extracellular] => L-carnitine [endoplasmic reticulum] + palmitoleoyl-CoA [endoplasmic reticulum] | several | - | CRAT | -
(reversible) (No1) | heptadecanoyl-CoA [endoplasmic reticulum] + L-carnitine [endoplasmic reticulum] + 7.21501e-06 prot_P43155 [extracellular] => CoA [endoplasmic reticulum] + heptadecanoylcarnitine [endoplasmic reticulum] | several | - | CRAT | -
(No1) | CoA [endoplasmic reticulum] + heptadecanoylcarnitine [endoplasmic reticulum] + 7.21501e-06 prot_P43155 [extracellular] => heptadecanoyl-CoA [endoplasmic reticulum] + L-carnitine [endoplasmic reticulum] | several | - | CRAT | -
(reversible) (No1) | L-carnitine [endoplasmic reticulum] + stearoyl-CoA [endoplasmic reticulum] + 7.21501e-06 prot_P43155 [extracellular] => CoA [endoplasmic reticulum] + stearoylcarnitine [endoplasmic reticulum] | several | - | CRAT | -
(No1) | CoA [endoplasmic reticulum] + stearoylcarnitine [endoplasmic reticulum] + 7.21501e-06 prot_P43155 [extracellular] => L-carnitine [endoplasmic reticulum] + stearoyl-CoA [endoplasmic reticulum] | several | - | CRAT | -
(reversible) (No1) | cis-vaccenoyl-CoA [endoplasmic reticulum] + L-carnitine [endoplasmic reticulum] + 7.21501e-06 prot_P43155 [extracellular] => CoA [endoplasmic reticulum] + octadecenoylcarnitine(7) [endoplasmic reticulum] | several | - | CRAT | -
(No1) | CoA [endoplasmic reticulum] + octadecenoylcarnitine(7) [endoplasmic reticulum] + 7.21501e-06 prot_P43155 [extracellular] => cis-vaccenoyl-CoA [endoplasmic reticulum] + L-carnitine [endoplasmic reticulum] | several | - | CRAT | -
(reversible) (No1) | L-carnitine [endoplasmic reticulum] + oleoyl-CoA [endoplasmic reticulum] + 7.21501e-06 prot_P43155 [extracellular] => CoA [endoplasmic reticulum] + L-oleoylcarnitine [endoplasmic reticulum] | several | - | CRAT | -
(No1) | CoA [endoplasmic reticulum] + L-oleoylcarnitine [endoplasmic reticulum] + 7.21501e-06 prot_P43155 [extracellular] => L-carnitine [endoplasmic reticulum] + oleoyl-CoA [endoplasmic reticulum] | several | - | CRAT | -
(reversible) (No1) | L-carnitine [endoplasmic reticulum] + nonadecanoyl-CoA [endoplasmic reticulum] + 7.21501e-06 prot_P43155 [extracellular] => CoA [endoplasmic reticulum] + nonadecanoylcarnitine [endoplasmic reticulum] | several | - | CRAT | -
(No1) | CoA [endoplasmic reticulum] + nonadecanoylcarnitine [endoplasmic reticulum] + 7.21501e-06 prot_P43155 [extracellular] => L-carnitine [endoplasmic reticulum] + nonadecanoyl-CoA [endoplasmic reticulum] | several | - | CRAT | -
(reversible) (No1) | eicosanoyl-CoA [endoplasmic reticulum] + L-carnitine [endoplasmic reticulum] + 7.21501e-06 prot_P43155 [extracellular] => CoA [endoplasmic reticulum] + eicosanoylcarnitine [endoplasmic reticulum] | several | - | CRAT | -
(No1) | CoA [endoplasmic reticulum] + eicosanoylcarnitine [endoplasmic reticulum] + 7.21501e-06 prot_P43155 [extracellular] => eicosanoyl-CoA [endoplasmic reticulum] + L-carnitine [endoplasmic reticulum] | several | - | CRAT | -
(reversible) (No1) | heneicosanoyl-CoA [endoplasmic reticulum] + L-carnitine [endoplasmic reticulum] + 7.21501e-06 prot_P43155 [extracellular] => CoA [endoplasmic reticulum] + heneicosanoylcarnitine [endoplasmic reticulum] | several | - | CRAT | -
(No1) | CoA [endoplasmic reticulum] + heneicosanoylcarnitine [endoplasmic reticulum] + 7.21501e-06 prot_P43155 [extracellular] => heneicosanoyl-CoA [endoplasmic reticulum] + L-carnitine [endoplasmic reticulum] | several | - | CRAT | -
(reversible) (No1) | docosanoyl-CoA [endoplasmic reticulum] + L-carnitine [endoplasmic reticulum] + 7.21501e-06 prot_P43155 [extracellular] => CoA [endoplasmic reticulum] + docosanoylcarnitine [endoplasmic reticulum] | several | - | CRAT | -
(No1) | CoA [endoplasmic reticulum] + docosanoylcarnitine [endoplasmic reticulum] + 7.21501e-06 prot_P43155 [extracellular] => docosanoyl-CoA [endoplasmic reticulum] + L-carnitine [endoplasmic reticulum] | several | - | CRAT | -
(reversible) (No1) | L-carnitine [endoplasmic reticulum] + linolenoyl-CoA [endoplasmic reticulum] + 7.21501e-06 prot_P43155 [extracellular] => CoA [endoplasmic reticulum] + octadecatrienoylcarnitine [endoplasmic reticulum] | several | - | CRAT | -
(No1) | CoA [endoplasmic reticulum] + octadecatrienoylcarnitine [endoplasmic reticulum] + 7.21501e-06 prot_P43155 [extracellular] => L-carnitine [endoplasmic reticulum] + linolenoyl-CoA [endoplasmic reticulum] | several | - | CRAT | -
(reversible) (No1) | L-carnitine [endoplasmic reticulum] + linoleoyl-CoA [endoplasmic reticulum] + 7.21501e-06 prot_P43155 [extracellular] => CoA [endoplasmic reticulum] + linoleic-carnitine [endoplasmic reticulum] | several | - | CRAT | -
(No1) | CoA [endoplasmic reticulum] + linoleic-carnitine [endoplasmic reticulum] + 7.21501e-06 prot_P43155 [extracellular] => L-carnitine [endoplasmic reticulum] + linoleoyl-CoA [endoplasmic reticulum] | several | - | CRAT | -
(reversible) (No1) | gamma-linolenoyl-CoA [endoplasmic reticulum] + L-carnitine [endoplasmic reticulum] + 7.21501e-06 prot_P43155 [extracellular] => CoA [endoplasmic reticulum] + gamma-linolenoylcarnitine [endoplasmic reticulum] | several | - | CRAT | -
(No1) | CoA [endoplasmic reticulum] + gamma-linolenoylcarnitine [endoplasmic reticulum] + 7.21501e-06 prot_P43155 [extracellular] => gamma-linolenoyl-CoA [endoplasmic reticulum] + L-carnitine [endoplasmic reticulum] | several | - | CRAT | -
(reversible) (No1) | dihomo-gamma-linolenoyl-CoA [endoplasmic reticulum] + L-carnitine [endoplasmic reticulum] + 7.21501e-06 prot_P43155 [extracellular] => CoA [endoplasmic reticulum] + eicosatrienoylcarnitine [endoplasmic reticulum] | several | - | CRAT | -
(No1) | CoA [endoplasmic reticulum] + eicosatrienoylcarnitine [endoplasmic reticulum] + 7.21501e-06 prot_P43155 [extracellular] => dihomo-gamma-linolenoyl-CoA [endoplasmic reticulum] + L-carnitine [endoplasmic reticulum] | several | - | CRAT | -
(reversible) (No1) | arachidonyl-CoA [endoplasmic reticulum] + L-carnitine [endoplasmic reticulum] + 7.21501e-06 prot_P43155 [extracellular] => arachidonyl-carnitine [endoplasmic reticulum] + CoA [endoplasmic reticulum] | several | - | CRAT | -
(No1) | arachidonyl-carnitine [endoplasmic reticulum] + CoA [endoplasmic reticulum] + 7.21501e-06 prot_P43155 [extracellular] => arachidonyl-CoA [endoplasmic reticulum] + L-carnitine [endoplasmic reticulum] | several | - | CRAT | -
(reversible) (No1) | L-carnitine [endoplasmic reticulum] + tricosanoyl-CoA [endoplasmic reticulum] + 7.21501e-06 prot_P43155 [extracellular] => CoA [endoplasmic reticulum] + tricosanoylcarnitine [endoplasmic reticulum] | several | - | CRAT | -
(No1) | CoA [endoplasmic reticulum] + tricosanoylcarnitine [endoplasmic reticulum] + 7.21501e-06 prot_P43155 [extracellular] => L-carnitine [endoplasmic reticulum] + tricosanoyl-CoA [endoplasmic reticulum] | several | - | CRAT | -
(reversible) (No1) | L-carnitine [endoplasmic reticulum] + tetracosanoyl-CoA [endoplasmic reticulum] + 7.21501e-06 prot_P43155 [extracellular] => CoA [endoplasmic reticulum] + tetracosanoylcarnitine [endoplasmic reticulum] | several | - | CRAT | -
(No1) | CoA [endoplasmic reticulum] + tetracosanoylcarnitine [endoplasmic reticulum] + 7.21501e-06 prot_P43155 [extracellular] => L-carnitine [endoplasmic reticulum] + tetracosanoyl-CoA [endoplasmic reticulum] | several | - | CRAT | -
(reversible) (No1) | hexacosanoyl-CoA [endoplasmic reticulum] + L-carnitine [endoplasmic reticulum] + 7.21501e-06 prot_P43155 [extracellular] => CoA [endoplasmic reticulum] + hexacosanoylcarnitine [endoplasmic reticulum] | several | - | CRAT | -
(No1) | CoA [endoplasmic reticulum] + hexacosanoylcarnitine [endoplasmic reticulum] + 7.21501e-06 prot_P43155 [extracellular] => hexacosanoyl-CoA [endoplasmic reticulum] + L-carnitine [endoplasmic reticulum] | several | - | CRAT | -
(reversible) (No1) | hexacosenoyl-CoA [endoplasmic reticulum] + L-carnitine [endoplasmic reticulum] + 7.21501e-06 prot_P43155 [extracellular] => CoA [endoplasmic reticulum] + hexacosenoylcarnitine [endoplasmic reticulum] | several | - | CRAT | -
(No1) | CoA [endoplasmic reticulum] + hexacosenoylcarnitine [endoplasmic reticulum] + 7.21501e-06 prot_P43155 [extracellular] => hexacosenoyl-CoA [endoplasmic reticulum] + L-carnitine [endoplasmic reticulum] | several | - | CRAT | -
(arm) | (15Z)-tetracosenoyl-CoA + L-carnitine => pmet_HMR_2912 | cytosol | - | CPT1A or CPT1C or CPT1B | -
(arm) | (9Z,12Z,15Z,18Z,21Z)-tetracosapentaenoyl-CoA + L-carnitine => pmet_HMR_2921 | cytosol | - | CPT1A or CPT1C or CPT1B | -
(arm) | (9Z,12Z,15Z,18Z)-tetracosatetraenoyl-CoA + L-carnitine => pmet_HMR_2924 | cytosol | - | CPT1A or CPT1C or CPT1B | -
(arm) | (6Z,9Z,12Z,15Z,18Z)-tetracosapentaenoyl-CoA + L-carnitine => pmet_HMR_2927 | cytosol | - | CPT1A or CPT1C or CPT1B | -
(arm) | (6Z,9Z,12Z,15Z,18Z,21Z)-tetracosahexaenoyl-CoA + L-carnitine => pmet_HMR_2930 | cytosol | - | CPT1A or CPT1C or CPT1B | -
(reversible) (arm) | L-carnitine + tricosanoyl-CoA => pmet_HMR_2906_REV | cytosol | - | CPT1A or CPT1C or CPT1B | -
(reversible) (arm) | L-carnitine + tetracosanoyl-CoA => pmet_HMR_2909_REV | cytosol | - | CPT1A or CPT1C or CPT1B | -
(reversible) (arm) | hexacosanoyl-CoA + L-carnitine => pmet_HMR_2915_REV | cytosol | - | CPT1A or CPT1C or CPT1B | -
(reversible) (arm) | hexacosenoyl-CoA + L-carnitine => pmet_HMR_2918_REV | cytosol | - | CPT1A or CPT1C or CPT1B | -
(arm) | CoA + tricosanoylcarnitine => pmet_HMR_2906 | cytosol | - | CPT1A or CPT1C or CPT1B | -
(arm) | CoA + tetracosanoylcarnitine => pmet_HMR_2909 | cytosol | - | CPT1A or CPT1C or CPT1B | -